iCN718 strain model 470.2674: FUM transport
Organism: Acinetobacter baumannii strain 470.2674
3 reactions and 3 genes.

reaction | equation | compartment | EC | gene rule | PMID
FUMt2r: Fumarate reversible transport via symport | Fumarate [extracellular space] + H+ [extracellular space] -> Fumarate [cytosol] + H+ [cytosol] | several | - | ABAYE2858 | -
FUMt2_2: Fumarate transport via proton symport (2 H) | Fumarate [extracellular space] + 2 H+ [extracellular space] -> Fumarate [cytosol] + 2 H+ [cytosol] | several | - | ABAYE1360 or ABAYE1202 | -
SUCFUMt: Succinate:fumarate antiporter | Fumarate [extracellular space] + Succinate [cytosol] -> Fumarate [cytosol] + Succinate [extracellular space] | several | - | - | -